One subsystem of EMBL GEMs Peptoniphilus timonensis JC401, a genome-scale metabolic model of Peptoniphilus timonensis JC401: 3 reactions.
The model file names no subsystems; reactions are grouped by the subsystem or pathway that their identifiers have in BiGG, VMH, KEGG or MetaCyc, so a group may be only a fragment of its pathway.

1. Aconitase (half-reaction A, Citrate hydro-lyase), EC 4.2.1.3
   Citrate ⇌ Cis-Aconitate + H2O  (cytosol)

2. Aconitase (half-reaction B, Isocitrate hydro-lyase), EC 4.2.1.3
   Cis-Aconitate + H2O ⇌ Isocitrate  (cytosol)

3. Fumarase, EC 4.2.1.2
   Fumarate + H2O ⇌ L-Malate  (cytosol)

Subsystem: Citric Acid Cycle